Pyruvate metabolism in Geobacter sp. (strain M18)
Subsystem of Path2Models BMID000000140401, a genome-scale metabolic model of Geobacter sp. (strain M18). It holds 38 reactions and 77 genes.
The model assigns no subsystems; reactions are grouped by the KEGG pathway of their KEGG reaction, so a group may be only a fragment of its pathway. Arrows are two-way because the pipeline did not curate directions.

- CoA + acetoacetyl-CoA(4-) ⇌ 2 acetyl-CoA(4-) in the intracellular. Acetyl-CoA:acetyl-CoA C-acetyltransferase (EC 2.3.1.16, 2.3.1.9), encoded by GM18_1285 or GM18_2086 or GM18_2694.
- dihydrolipoylprotein + acetyl-CoA(4-) ⇌ CoA + [Dihydrolipoyllysine-residue acetyltransferase] S-acetyldihydrolipoyllysine in the intracellular. acetyl-CoA:enzyme N6-(dihydrolipoyl)lysine S-acetyltransferase (EC 2.3.1.12), encoded by GM18_1974 or GM18_3918 or GM18_1972 or GM18_1973 or GM18_3645 or GM18_3919 or GM18_3920.
- H(+) + [Dihydrolipoyllysine-residue acetyltransferase] S-acetyldihydrolipoyllysine + Thiamine diphosphate ⇌ 2-Hydroxyethyl-ThPP + Enzyme N6-(lipoyl)lysine in the intracellular. R03270 (EC 1.2.4.1), encoded by GM18_1972 or GM18_1973 or GM18_3919 or GM18_3920 or GM18_1974 or GM18_3645 or GM18_3918.
- H(+) + H(+) + pyruvate + Thiamine diphosphate ⇌ CO(2) + 2-Hydroxyethyl-ThPP in the intracellular. pyruvate:thiamin diphosphate acetaldehydetransferase (decarboxylating) (EC 1.2.4.1, 2.2.1.6, 4.1.1.1), encoded by GM18_1972 or GM18_1973 or GM18_3919 or GM18_3920 or GM18_2611 or GM18_2612 or GM18_1974 or GM18_3645 or GM18_3918 or MetaCyc_GHZL_2011_MONOMER.
- H(+) + oxaloacetate + GTP ⇌ CO(2) + GDP(2-) + phosphoenolpyruvate in the intracellular. GTP:oxaloacetate carboxy-lyase (adding GTP;phosphoenolpyruvate-forming) (EC 4.1.1.32), encoded by GM18_3618 or GM18_3619 or MetaCyc_GHZL_3686_MONOMER.
- H(+) + CO(2) + phosphoenolpyruvate + IDP ⇌ ITP(3-) + oxaloacetate in the intracellular. ITP:oxaloacetate carboxy-lyase (adding ITP; phosphoenolpyruvate-forming) (EC 4.1.1.32, 4.1.1.49), encoded by GM18_3618 or GM18_3619.
- CO(2) + ADP + phosphoenolpyruvate ⇌ ATP + oxaloacetate in the intracellular. ATP:oxaloacetate carboxy-lyase (transphosphorylating;phosphoenolpyruvate-forming) (EC 4.1.1.49), encoded by GM18_3619 or GM18_3618 or MetaCyc_GHZL_3687_MONOMER.
- H(+) + NADH(2-) + oxaloacetate ⇌ NAD(+) + (S)-malate in the intracellular. (S)-malate:NAD+ oxidoreductase (EC 1.1.1.299, 1.1.1.37, 1.1.1.38), encoded by GM18_2787.
- H2O + fumarate(2-) ⇌ (S)-malate in the intracellular. (S)-malate hydro-lyase (fumarate-forming) (EC 4.2.1.2), encoded by GM18_0779 or MetaCyc_GHZL_2711_MONOMER.
- CO(2) + pyruvate + NADPH ⇌ NADP(+) + (S)-malate in the intracellular. (S)-Malate:NADP+ oxidoreductase(oxaloacetate-decarboxylating) (EC 1.1.1.38, 1.1.1.39, 1.1.1.40, 4.1.1.3), encoded by GM18_1181 or GM18_1711 or GM18_3276 or MetaCyc_GHZL_2836_MONOMER.
- NAD(+) + (S)-malate ⇌ NADH(2-) + CO(2) + pyruvate in the intracellular. (S)-malate:NAD+ oxidoreductase (decarboxylating) (EC 1.1.1.38, 1.1.1.39, 1.1.1.40, 4.1.1.3), encoded by GM18_1181 or GM18_1711 or GM18_3276 or MetaCyc_GHZL_2836_MONOMER.
- H(+) + CO(2) + reduced ferredoxin + acetyl-CoA(4-) ⇌ CoA + oxidized ferredoxin + pyruvate in the intracellular. pyruvate:ferredoxin 2-oxidoreductase (CoA-acetylating) (EC 1.2.7.-, 1.2.7.1), encoded by GM18_1972 or GM18_1973 or GM18_1974 or GM18_2359 or GM18_3645 or GM18_3918 or GM18_3919 or GM18_3920 or GM18_0172 or GM18_3272 or MetaCyc_GHZL_178_MONOMER or MetaCyc_GHZL_2832_MONOMER or MetaCyc_GHZL_3326_MONOMER.
- pyruvate + ATP ⇌ H(+) + ADP + phosphoenolpyruvate in the intracellular. ATP:pyruvate 2-O-phosphotransferase (EC 2.7.1.40), encoded by GM18_3258 or GM18_1486 or MetaCyc_GHZL_3312_MONOMER.
- pyruvate + ATP + phosphate ⇌ H(+) + diphosphate(3-) + AMP + phosphoenolpyruvate in the intracellular. ATP:pyruvate,phosphate phosphotransferase (EC 2.7.9.1), encoded by GM18_3710 or MetaCyc_GHZL_3778_MONOMER.
- pyruvate + ribonucleoside triphosphate ⇌ ribonucleoside diphosphate + phosphoenolpyruvate in the intracellular. NTP:pyruvate O2-phosphotransferase (EC 2.7.1.40), encoded by GM18_3258.
- H(+) + oxaloacetate + phosphate ⇌ CO(2) + H2O + phosphoenolpyruvate in the intracellular. phosphate:oxaloacetate carboxy-lyase (adding phosphate;phosphoenolpyruvate-forming) (EC 4.1.1.31), encoded by GM18_3618 or GM18_3619.
- H(+) + oxaloacetate ⇌ CO(2) + pyruvate in the intracellular. oxaloacetate carboxy-lyase (pyruvate-forming) (EC 1.1.1.38, 1.1.1.40, 4.1.1.-, 4.1.1.3), encoded by GM18_0310.
- pyruvate + ATP + bicarbonate ⇌ H(+) + oxaloacetate + ADP + phosphate in the intracellular. Pyruvate:carbon-dioxide ligase (ADP-forming) (EC 6.4.1.1), encoded by GM18_0310 or MetaCyc_GHZL_318_MONOMER.
- H(+) + oxaloacetate + NADPH ⇌ NADP(+) + (S)-malate in the intracellular. (S)-malate:NADP+ oxidoreductase (EC 1.1.1.299, 1.1.1.82), encoded by GM18_2787 or MetaCyc_GHZL_2836_MONOMER.
- CoA + pyruvate ⇌ acetyl-CoA(4-) + formate in the intracellular. Acetyl-CoA:formate C-acetyltransferase (EC 1.97.1.4, 2.3.1.54), encoded by GM18_2359 or GM18_1972 or GM18_1973 or GM18_1974 or GM18_3645 or GM18_3918 or GM18_3919 or GM18_3920 or MetaCyc_GHZL_2404_MONOMER.
- H2O + acetyl-CoA(4-) + 3-methyl-2-oxobutanoate ⇌ H(+) + CoA + (2S)-2-isopropylmalate(2-) in the intracellular. acetyl-CoA:3-methyl-2-oxobutanoate C-acetyltransferase (thioester-hydrolysing, carboxymethyl-forming) (EC 2.3.3.13, 4.1.3.12), encoded by GM18_1123 or GM18_2608 or MetaCyc_GHZL_2655_MONOMER.
- H2O + 2-oxoglutarate + acetyl-CoA(4-) ⇌ H(+) + (2R)-homocitrate + CoA in the intracellular. acetyl-CoA:2-oxoglutarate C-acetyltransferase (thioester-hydrolysing, carboxymethyl forming) (EC 2.3.3.14, 4.1.3.21), encoded by GM18_1861 or MetaCyc_GHZL_1897_MONOMER.
- CoA + acetyl phosphate(2-) ⇌ acetyl-CoA(4-) + phosphate in the intracellular. acetyl-CoA:phosphate acetyltransferase (EC 2.3.1.8), encoded by GM18_1953 or MetaCyc_GHZL_1215_MONOMER or MetaCyc_GHZL_1747_MONOMER or MetaCyc_GHZL_3330_MONOMER or MetaCyc_GHZL_1992_MONOMER.
- H(+) + AMP + acetyl-CoA(4-) ⇌ CoA + acetyl AMP in the intracellular. acetyl adenylate:CoA acetyltransferase (EC 6.2.1.1), encoded by GM18_0958.
- H(+) + acetate + ATP ⇌ diphosphate(3-) + acetyl AMP in the intracellular. ATP:acetate adenylyltransferase (EC 6.2.1.1), encoded by GM18_0958.
- acetyl phosphate(2-) + phosphate ⇌ diphosphate(3-) + acetate in the intracellular. diphosphate:acetate phosphotransferase (EC 2.7.2.12), encoded by GM18_1952.
- acetyl phosphate(2-) + ADP ⇌ acetate + ATP in the intracellular. ATP:acetate phosphotransferase (EC 2.7.2.1, 2.7.2.15), encoded by GM18_1952 or MetaCyc_GHZL_433_MONOMER or MetaCyc_GHZL_1991_MONOMER.
- H2O + acetyl phosphate(2-) ⇌ H(+) + acetate + phosphate in the intracellular. Acetyl phosphate phosphohydrolase (EC 3.6.1.7), encoded by GM18_3472.
- CoA + acetate + ATP ⇌ acetyl-CoA(4-) + ADP + phosphate in the intracellular. Acetate:CoA ligase (ADP-forming) (EC 6.2.1.13), encoded by GM18_0958.
- H(+) + malonyl-CoA(5-) + ADP + phosphate ⇌ acetyl-CoA(4-) + ATP + bicarbonate in the intracellular. Acetyl-CoA:carbon-dioxide ligase (ADP-forming) (EC 6.4.1.2), encoded by GM18_1396 or GM18_1397 or GM18_3065 or GM18_3428.
- H2O + acetyl-CoA(4-) ⇌ H(+) + CoA + acetate in the intracellular. Acetyl-CoA hydrolase (EC 3.1.2.1), encoded by MetaCyc_GHZL_1311_MONOMER or MetaCyc_GHZL_386_MONOMER or MetaCyc_GHZL_3984_MONOMER.
- H2O + acetaldehyde + NAD(+) ⇌ 2 H(+) + NADH(2-) + acetate in the intracellular. Acetaldehyde:NAD+ oxidoreductase (EC 1.17.1.4, 1.2.1.18, 1.2.1.19, 1.2.1.21, 1.2.1.22, 1.2.1.24, 1.2.1.28, 1.2.1.3, 1.2.1.31, 1.2.1.32, 1.2.1.36, 1.2.1.39, 1.2.1.41, 1.2.1.46, 1.2.1.47, 1.2.1.48, 1.2.1.5, 1.2.1.69, 1.2.1.8, 1.5.1.12), encoded by MetaCyc_GHZL_1546_MONOMER.
- H(+) + NADH(2-) + Enzyme N6-(lipoyl)lysine ⇌ dihydrolipoylprotein + NAD(+) in the intracellular. enzyme N6-(dihydrolipoyl)lysine:NAD+ oxidoreductase (EC 1.8.1.4), encoded by GM18_3645 or GM18_2783 or GM18_2784 or GM18_2785 or GM18_2786 or GM18_3057 or GM18_3058 or GM18_3059 or GM18_3060 or GM18_3646 or GM18_3647 or GM18_1972 or GM18_1973 or GM18_1974 or GM18_3918 or GM18_3919 or GM18_3920.
- H(+) + NADH(2-) + pyruvate ⇌ (R)-lactate + NAD(+) in the intracellular. (R)-Lactate:NAD+ oxidoreductase (EC 1.1.1.28), encoded by MetaCyc_GHZL_1513_MONOMER.
- H(+) + NADH(2-) + pyruvate ⇌ (S)-lactate + NAD(+) in the intracellular. (S)-Lactate:NAD+ oxidoreductase (EC 1.1.1.27), encoded by MetaCyc_GHZL_2836_MONOMER.
- H(+) + NADH(2-) + acetyl-CoA(4-) ⇌ CoA + acetaldehyde + NAD(+) in the intracellular. acetaldehyde:NAD+ oxidoreductase (CoA-acetylating) (EC 1.2.1.10), encoded by MetaCyc_GHZL_1546_MONOMER.
- H2O + pyruvate + ATP ⇌ 2 H(+) + AMP + phosphoenolpyruvate + phosphate in the intracellular. ATP:pyruvate,water phosphotransferase (EC 2.7.9.2), encoded by GM18_3258.
- succinate(2-) + Ubiquinone ⇌ Ubiquinol + fumarate(2-) in the intracellular. Succinate:ubiquinone oxidoreductase (EC 1.3.5.1), encoded by GM18_3017 or GM18_3409 or GM18_3410 or GM18_3411 or GM18_3822.